Aminobenzoate degradation in Listeria monocytogenes serotype 7 str. SLCC2482
Subsystem of Path2Models BMID000000142236, a genome-scale metabolic model of Listeria monocytogenes serotype 7 str. SLCC2482. It holds 2 reactions and 3 genes.
The model assigns no subsystems; reactions are grouped by the KEGG pathway of their KEGG reaction, so a group may be only a fragment of its pathway. Arrows are two-way because the pipeline did not curate directions.

- H2O + Benzoyl phosphate ⇌ 2 H(+) + benzoate + phosphate in the intracellular. Benzoyl phosphate phosphohydrolase (EC 3.6.1.7), encoded by LMOSLCC2482_1434. KEGG R01421.
- H2O + benzamide ⇌ NH4(+) + benzoate in the intracellular. Acylamide aminohydrolase (EC 3.5.1.13, 3.5.1.4, 3.5.5.1), encoded by LMOSLCC2482_0890 or LMOSLCC2482_2615. KEGG R05590.